AGORA2 Streptococcus pneumoniae GA47283: Hyaluronan metabolism
Organism: Streptococcus pneumoniae GA47283
3 reactions.

reaction | equation | compartment | EC | gene rule | PMID
beta-glucuronidase, hyaluronan degradation | H2O + hyaluronan → D-glucuronate + hyaluronan degradation product 1 | extracellular space | 3.2.1.31 | - | -
beta-N-acetylhexosaminidase, hyaluronan degradation | H2O + hyaluronan degradation product 1 → N-acetyl-D-glucosamine + hyaluronan biosynthesis, precursor 1 | extracellular space | 3.2.1.52 | - | -
beta-glucuronidase, hyaluronan degradation | 2 H2O + hyaluronan biosynthesis, precursor 1 → N-acetyl-D-glucosamine + D-glucuronate | extracellular space | 3.2.1.31 | - | -